Steroid hormone biosynthesis in Desulfomicrobium baculatum DSM 4028
Subsystem of 525897.5 (emmamglass/ProbioticsAndWomensHealth), a genome-scale metabolic model of Desulfomicrobium baculatum DSM 4028. It holds 3 reactions and 2 genes.
The model file names no subsystems; reactions are grouped by the subsystem or pathway that their identifiers have in BiGG, VMH, KEGG or MetaCyc, so a group may be only a fragment of its pathway.
Identifiers like lla:L176238 are KEGG genes, often of other species, which seem to stand in for this genome's matching genes.

- 5alpha-Pregnane-3,20-dione + NADP <=> Progesterone + NADPH + H+ in the cytosol. 5alpha-pregnane-3,20-dione:NADP+ 5-oxidoreductase (EC 1.3.1.22, 1.3.1.30), encoded by lla:L176238.
- DOC + NADPH + H+ <=> Allopregnane-21-ol-3,20-dione + NADP in the cytosol. 5alpha-Dihydrodeoxycorticosterone:NADP+ 5-oxidoreductase (EC 1.3.1.30), encoded by lla:L176238.
- Estrone 3-sulfate + H2O => Estrone + Sulfate + H+ in the cytosol. Estrone 3-sulfate sulfohydrolase (EC 3.1.6.1, 3.1.6.2), encoded by vir:X953_15095.

Genes: lla:L176238, vir:X953_15095